Path2Models BMID000000141292: Porphyrin and chlorophyll metabolism
Organism: Corynebacterium diphtheriae (strain PW8)
55 reactions and 54 genes.
The model assigns no subsystems; reactions are grouped by the KEGG pathway of their KEGG reaction, so a group may be only a fragment of its pathway. Arrows are two-way because the pipeline did not curate directions.

- H2O + heme b + Farnesyl diphosphate <=> diphosphate(3-) + ferroheme o in the intracellular. protoheme IX farnesyltransferase (EC 2.5.1.-), encoded by CDPW8_1279 or MetaCyc_GHZP_1303_MONOMER.
- ferroheme o <=> heme a in the intracellular. R07412, encoded by CDPW8_1278.
- ATP + L-glutamate + tRNA(Glu) <=> diphosphate(3-) + AMP + L-glutamyl-tRNA(Glu) in the intracellular. L-glutamate:tRNA(Glu) ligase (AMP-forming) (EC 6.1.1.17, 6.1.1.24), encoded by CDPW8_0268 or CDPW8_1092 or MetaCyc_GHZP_1107_MONOMER.
- H(+) + NADPH + L-glutamyl-tRNA(Glu) <=> (S)-4-amino-5-oxopentanoic acid zwitterion + NADP(+) + tRNA(Glu) in the intracellular. L-glutamate-semialdehyde: NADP+ oxidoreductase(L-glutamyl-tRNA(Glu)-forming) (EC 1.2.1.70), encoded by CDPW8_0400 or MetaCyc_GHZP_406_MONOMER.
- 5-aminolevulinate <=> (S)-4-amino-5-oxopentanoic acid zwitterion in the intracellular. (S)-4-Amino-5-oxopentanoate 4,5-aminomutase (EC 5.4.3.8), encoded by CDPW8_0409 or MetaCyc_GHZP_415_MONOMER.
- H(+) + cobalt-precorrin-6A + NADPH <=> NADP(+) + cobalt-dihydro-precorrin 6 in the intracellular. R05812 (EC 1.3.1.54), encoded by CDPW8_1213.
- H(+) + H(+) + precorrin-6A + NADPH <=> NADP(+) + precorrin-6B in the intracellular. precorrin-6Y:NADP+ oxidoreductase (EC 1.3.1.54), encoded by CDPW8_1213.
- H2O + NADP(+) + 131-hydroxy-magnesium-protoporphyrin IX 13-monomethyl ester <=> H(+) + dioxygen + NADPH + magnesium-protoporphyrin IX 13-monomethyl ester in the intracellular. magnesium-protoporphyrin-IX 13-monomethyl ester,NADPH:oxygen oxidoreductase (hydroxylating) (EC 1.14.13.81), no gene assigned.
- S-adenosyl-L-homocysteine + magnesium-protoporphyrin IX 13-monomethyl ester <=> S-adenosyl-L-methionine + Mg-protoporphyrin in the intracellular. S-adenosyl-L-methionine:magnesium-protoporphyrin-IX O-methyltransferase (EC 2.1.1.11), no gene assigned.
- 2 CO(2) + 2 5'-deoxyadenosine + protoporphyrinogen(2-) + 2 L-methionine zwitterion <=> 2 S-adenosyl-L-methionine + coproporphyrinogen III(4-) in the intracellular. coproporphyrinogen-III:S-adenosyl-L-methionine oxidoreductase(decarboxylating) (EC 1.3.99.22), encoded by CDPW8_1714 or MetaCyc_GHZP_1746_MONOMER.
- H(+) + 2 S-adenosyl-L-homocysteine + dihydrosirohydrochlorin <=> 2 S-adenosyl-L-methionine + uroporphyrinogen III(8-) in the intracellular. S-adenosyl-L-methionine:uroporphyrin-III C-methyltransferase (EC 2.1.1.107), encoded by CDPW8_0402 or CDPW8_1475.
- H(+) + S-adenosyl-L-homocysteine + cobalt-factor III <=> S-adenosyl-L-methionine + cobalt-sirohydrochlorin in the intracellular. S-adenosyl-L-methionine:cobalt-factor-II C20-methyltransferase (EC 2.1.1.151), encoded by CDPW8_1212.
- S-adenosyl-L-homocysteine + cobalt-precorrin 4 <=> S-adenosyl-L-methionine + cobalt-precorrin 3 in the intracellular. R05809 (EC 2.1.1.131), encoded by CDPW8_1212.
- H(+) + S-adenosyl-L-homocysteine + cobalt-precorrin 5 <=> S-adenosyl-L-methionine + cobalt-precorrin 4 in the intracellular. cobalt-precorrin-4 methyltransferase (EC 2.1.1.133), encoded by CDPW8_1214.
- H(+) + precorrin-3A(7-) + S-adenosyl-L-homocysteine <=> S-adenosyl-L-methionine + dihydrosirohydrochlorin in the intracellular. S-adenosyl-L-methionine:precorrin-4 C20-methyltransferase (EC 2.1.1.130), encoded by CDPW8_1212.
- 2 H(+) + precorrin-4(8-) + S-adenosyl-L-homocysteine <=> precorrin-3B(7-) + S-adenosyl-L-methionine in the intracellular. S-adenosyl-L-methionine:precorrin-3B C17-methyltransferase (EC 2.1.1.131), encoded by CDPW8_1212.
- H(+) + precorrin-5(8-) + S-adenosyl-L-homocysteine <=> precorrin-4(8-) + S-adenosyl-L-methionine in the intracellular. S-adenosyl-L-methionine:precorrin-4 C11 methyltransferase (EC 2.1.1.133), encoded by CDPW8_1214 or MetaCyc_GHZP_1237_MONOMER.
- 2 H(+) + precorrin-6A + S-adenosyl-L-homocysteine + acetate <=> precorrin-5(8-) + S-adenosyl-L-methionine + H2O in the intracellular. R05219 (EC 2.1.1.152), encoded by CDPW8_0794.
- 2 H(+) + CO(2) + precorrin-8X(7-) + 2 S-adenosyl-L-homocysteine <=> 2 S-adenosyl-L-methionine + precorrin-6B in the intracellular. S-Adenosyl-L-methionine:1-precorrin-6Y C5,15-methyltransferase (C-12-decarboxylating) (EC 2.1.1.132), encoded by CDPW8_1215 or MetaCyc_GHZP_1238_MONOMER.
- H(+) + NADH(2-) + precorrin-3A(7-) + dioxygen <=> precorrin-3B(7-) + H2O + NAD(+) in the intracellular. precorrin-3A,NADH:oxygen oxidoreductase (20-hydroxylating) (EC 1.14.13.83), encoded by CDPW8_1210.
- 4 H(+) + uroporphyrinogen III(8-) <=> 4 CO(2) + coproporphyrinogen III(4-) in the intracellular. Uroporphyrinogen-III carboxy-lyase (EC 4.1.1.37), encoded by CDPW8_0407 or MetaCyc_GHZP_413_MONOMER.
- 4 H(+) + uroporphyrinogen I <=> 4 CO(2) + coproporphyrinogen I in the intracellular. Uroporphyrinogen I carboxy-lyase (EC 4.1.1.37), encoded by CDPW8_0407 or MetaCyc_GHZP_413_MONOMER.
- 2 H(+) + dioxygen + coproporphyrinogen III(4-) <=> 2 CO(2) + 2 H2O + protoporphyrinogen(2-) in the intracellular. Coproporphyrinogen:oxygen oxidoreductase(decarboxylating) (EC 1.3.3.3), encoded by CDPW8_1714 or MetaCyc_GHZP_1746_MONOMER.
- 3 hydrogen peroxide + Protoporphyrin <=> protoporphyrinogen(2-) + 3 dioxygen in the intracellular. protoporphyrinogen-IX:oxygen oxidoreductase (EC 1.3.3.4), encoded by CDPW8_0408 or MetaCyc_GHZP_414_MONOMER.
- 4 H(+) + 4 Fe(2+) + dioxygen <=> 4 Fe(3+) + 2 H2O in the intracellular. Fe(II):oxygen oxidoreductase (EC 1.16.3.1), encoded by CDPW8_1838.
- Fe(3+) + 3 H2O + carbon monoxide(1+) + biliverdin(2-) + FAD + globin <=> FADH2 + 3 dioxygen + hemoglobin in the intracellular. Hemoglobin:oxygen oxidoreductase (alpha-methylene-oxydizing, hydroxylating) (EC 1.14.99.3), encoded by CDPW8_1660.
- 2 H2O + NADP(+) + 131-oxo-magnesium-protoporphyrin IX 13-monomethyl ester <=> H(+) + dioxygen + NADPH + 131-hydroxy-magnesium-protoporphyrin IX 13-monomethyl ester in the intracellular. magnesium-protoporphyrin-IX 13-monomethyl ester,NADPH:oxygen oxidoreductase (hydroxylating) (EC 1.14.13.81), no gene assigned.
- 2 H2O + NADP(+) + divinyl protochlorophyllide a <=> H(+) + dioxygen + NADPH + 131-oxo-magnesium-protoporphyrin IX 13-monomethyl ester in the intracellular. magnesium-protoporphyrin-IX 13-monomethyl ester,NADPH:oxygen oxidoreductase (hydroxylating) (EC 1.14.13.81), no gene assigned.
- Protoporphyrin + 3 Menaquinol <=> protoporphyrinogen(2-) + 3 Menaquinone in the intracellular. protoporphyrinogen IX:menaquinone oxidoreductase (EC 1.3.5.3), encoded by CDPW8_0408.
- H2O + uroporphyrinogen III(8-) <=> preuroporphyrinogen(8-) in the intracellular. Hydroxymethylbilane hydro-lyase(cyclizing) (EC 4.2.1.75), encoded by CDPW8_0402.
- H2O + 4 porphobilinogen(1-) <=> 4 NH4(+) + preuroporphyrinogen(8-) in the intracellular. porphobilinogen:(4-[2-carboxyethyl]-3-[carboxymethyl]pyrrol-2-yl)methyltransferase (hydrolysing) (EC 2.5.1.61, 4.2.1.24, 4.3.1.8), encoded by CDPW8_0401.
- H2O + ATP + Mg(2+) + Protoporphyrin <=> 3 H(+) + ADP + phosphate + Mg-protoporphyrin in the intracellular. Magnesium-protoporphyrin IX chelatase (EC 6.6.1.1), encoded by CDPW8_1481 or MetaCyc_GHZP_1509_MONOMER or MetaCyc_GHZP_1510_MONOMER.
- H(+) + NADPH + monovinyl protochlorophyllide a <=> NADP(+) + chlorophyllide a in the intracellular. Chlorophyllide-a:NADP+ 7,8-oxidoreductase (EC 1.3.1.33), no gene assigned.
- reduced ferredoxin + 2 ATP + chlorophyllide a <=> oxidized ferredoxin + 2 ADP + 2 phosphate + monovinyl protochlorophyllide a in the intracellular. ATP-dependent ferredoxin:protochlorophyllide-a 7,8-oxidoreductase (EC 1.3.7.7), no gene assigned.
- H(+) + NADPH + divinyl protochlorophyllide a <=> NADP(+) + monovinyl protochlorophyllide a in the intracellular. chlorophyllide-a:NADP+ oxidoreductase (EC 1.3.1.33, 1.3.1.75), no gene assigned.
- H(+) + GTP + adenosylcobinamide phosphate(1-) <=> diphosphate(3-) + adenosylcobinamide-GDP in the intracellular. R05222 (EC 2.7.7.62), encoded by CDPW8_1622 or MetaCyc_GHZP_1651_MONOMER.
- H(+) + GMP(3-) + adenosylcobalamin <=> adenosylcobinamide-GDP + alpha-ribazole in the intracellular. R05223 (EC 2.7.8.26), encoded by CDPW8_1624 or MetaCyc_GHZP_1653_MONOMER.
- alpha-ribazole + phosphate <=> alpha-ribazole 5'-phosphate(2-) + H2O in the intracellular. R04594 (EC 3.1.3.73), no gene assigned.
- H(+) + alpha-ribazole 5'-phosphate(2-) + nicotinate <=> 5,6-dimethylbenzimidazole + nicotinate beta-D-ribonucleotide in the intracellular. Nicotinate-nucleotide:dimethylbenzimidazole phospho-D-ribosyltransferase (EC 2.4.2.21), encoded by CDPW8_1623 or MetaCyc_GHZP_1652_MONOMER.
- 2 H(+) + heme b <=> Fe(2+) + Protoporphyrin in the intracellular. protoheme ferro-lyase (protoporphyrin-forming) (EC 4.99.1.1), encoded by CDPW8_1259 or MetaCyc_GHZP_1283_MONOMER.
- H(+) + 2 H2O + porphobilinogen(1-) <=> 2 5-aminolevulinate in the intracellular. 5-aminolevulinate hydro-lyase (adding 5-aminolevulinate and cyclizing; porphobilinogen-forming) (EC 4.2.1.24), encoded by CDPW8_0403 or MetaCyc_GHZP_409_MONOMER.
- H(+) + precorrin-8X(7-) <=> hydrogenobyrinate in the intracellular. Precorrin 8X 11,12-methylmutase (EC 5.4.1.2), encoded by CDPW8_1211 or MetaCyc_GHZP_1234_MONOMER.
- 2 H2O + 2 ATP + 2 L-glutamine zwitterion + hydrogenobyrinate <=> 2 H(+) + 2 ADP + 2 L-glutamate + 2 phosphate + hydrogenobyrinate a,c-diamide in the intracellular. R05224 (EC 6.3.5.9), encoded by CDPW8_1478 or MetaCyc_GHZP_1507_MONOMER.
- 2 H(+) + 2 ADP + 2 L-glutamate + 2 phosphate + cob(II)yrinic acid a,c diamide(4-) <=> cob(II)yrinate(6-) + 2 H2O + 2 ATP + 2 L-glutamine zwitterion in the intracellular. cobyrinate:L-glutamine amido-ligase (ADP-forming) (EC 6.3.5.11), encoded by CDPW8_1478.
- cob(II)yrinate(6-) <=> cobalt-precorrin-8X in the intracellular. R05814 (EC 5.4.1.2), encoded by CDPW8_1211.
- 4 H(+) + 4 ADP + adenosylcobyrate + 4 L-glutamate + 4 phosphate <=> adenosylcob(III)yrinate a,c-diamide + 4 H2O + 4 ATP + 4 L-glutamine zwitterion in the intracellular. R05225 (EC 6.3.5.10), encoded by CDPW8_1485 or MetaCyc_GHZP_1514_MONOMER.
- H(+) + ATP + Cob(I)yrinate a,c diamide <=> adenosylcob(III)yrinate a,c-diamide + triphosphate(4-) in the intracellular. ATP:cob(I)yrinic acid-a,c-diamide Cobeta-adenosyltransferase (EC 2.5.1.17), encoded by CDPW8_1479.
- H(+) + cob(I)inamide + ATP <=> triphosphate(4-) + adenosylcobinamide in the intracellular. ATP:cobinamide Cobeta-adenosyltransferase (EC 2.5.1.17), encoded by CDPW8_1479 or MetaCyc_GHZP_1508_MONOMER.
- H(+) + ADP + adenosylcobinamide phosphate(1-) <=> ATP + adenosylcobinamide in the intracellular. R05221 (EC 2.7.1.156), encoded by CDPW8_1622 or MetaCyc_GHZP_1651_MONOMER.
- H(+) + GTP + adenosylcobinamide <=> H(+) + GDP(2-) + adenosylcobinamide phosphate(1-) in the intracellular. R06558 (EC 2.7.1.156), encoded by CDPW8_1622.
- H(+) + ADP + adenosylcobinamide phosphate(1-) + phosphate <=> (R)-1-ammoniopropan-2-yl phosphate(1-) + ATP + adenosylcobyrate in the intracellular. adenosylcobyric acid:(R)-1-aminopropan-2-yl phosphate ligase (EC 6.3.1.10), encoded by CDPW8_1677 or MetaCyc_GHZP_1706_MONOMER.
- H(+) + adenosylcobinamide + ADP + phosphate <=> (2R)-2-hydroxypropylammonium + ATP + adenosylcobyrate in the intracellular. adenosylcobyric acid:(R)-1-aminopropan-2-ol ligase (ADP-forming) (EC 6.3.1.10), encoded by CDPW8_1677.
- H2O + adenosylcobinamide <=> (2R)-2-hydroxypropylammonium + adenosylcobyrate in the intracellular. adenosylcobinamide amidohydrolase (EC 3.5.1.90), encoded by CDPW8_1677.
- H(+) + ATP + cob(I)alamin <=> triphosphate(4-) + adenosylcobalamin in the intracellular. ATP:cob(I)alamin Co-beta-adenosyltransferase (EC 2.5.1.17), encoded by MetaCyc_GHZP_1508_MONOMER.
- H2O + ATP + Co(2+) + hydrogenobyrinate a,c-diamide <=> 3 H(+) + ADP + phosphate + cob(II)yrinic acid a,c diamide(4-) in the intracellular. hydrogenobyrinic-acid-a,c-diamide:cobalt cobalt-ligase (ADP-forming) (EC 6.6.1.2), encoded by CDPW8_1209 or MetaCyc_GHZP_1232_MONOMER.